Fatty acid oxidation in Escherichia coli DEC11B
Subsystem of AGORA2 Escherichia coli DEC11B, a genome-scale metabolic model of Escherichia coli DEC11B, version 2.01. It holds 21 reactions and 20 genes.

1. acetyl-CoA C-acyltransferase (butanoyl-CoA) (r), EC 2.3.1.16
   Acetyl-CoA + Butanoyl-CoA <-> 3-Oxohexanoyl-CoA + CoA  (cytosol)
   Genes: (BD59_RS03715 or BD59_RS11710 or WP_000438743.1 or WP_000531948.1) or (WP_000656022.1 or BD59_RS09120 or BD59_RS11710 or BD59_RS03715)

2. acetyl-CoA C-acyltransferase (hexanoyl-CoA) (r), EC 2.3.1.16
   Acetyl-CoA + Hexanoyl-CoA (n-C6:0CoA) <-> 3-Oxooctanoyl-CoA + CoA  (cytosol)
   Genes: WP_000531948.1 or WP_000438743.1 or BD59_RS03715 or BD59_RS11710

3. acetyl-CoA C-acyltransferase (octanoyl-CoA) (r), EC 2.3.1.16
   Acetyl-CoA + Octanoyl-CoA (n-C8:0CoA) <-> 3-Oxodecanoyl-CoA + CoA  (cytosol)
   Genes: WP_000531948.1 or BD59_RS11710 or BD59_RS03715 or WP_000438743.1

4. acetyl-CoA C-acyltransferase (decanoyl-CoA) (r), EC 2.3.1.16
   Acetyl-CoA + Decanoyl-CoA (n-C10:0CoA) <-> 3-Oxododecanoyl-CoA + CoA  (cytosol)
   Genes: WP_000438743.1 or BD59_RS03715 or BD59_RS11710 or WP_000531948.1

5. acetyl-CoA C-acyltransferase (dodecanoyl-CoA) (r), EC 2.3.1.16
   Acetyl-CoA + Dodecanoyl-CoA (n-C12:0CoA) <-> 3-Oxotetradecanoyl-CoA + CoA  (cytosol)
   Genes: WP_000438743.1 or BD59_RS03715 or BD59_RS11710 or WP_000531948.1

6. acetyl-CoA C-acyltransferase (tetradecanoyl-CoA) (r), EC 2.3.1.16
   Acetyl-CoA + Tetradecanoyl-CoA (n-C14:0CoA) <-> 3-oxopalmitoyl-CoA(4-) + CoA  (cytosol)
   Genes: WP_000531948.1 or WP_000438743.1 or BD59_RS03715 or BD59_RS11710

7. O-Acylcarnitine acylhydrolase
   H2O + O-Acylcarnitine <-> R total + L-Carnitine + H+  (cytosol)
   Genes: WP_000815435.1 or BD59_RS21040

8. crotonobetainyl-CoA: carnitine CoA transferase, EC 2.8.3.21
   L-Carnitine + crotonobetainyl-CoA <-> L-Carnitinyl-CoA + crotonobetaine  (cytosol)
   Genes: BD59_RS00535

9. Butyrobetainyl-CoA conversion to crotonobetainyl-CoA
   gamma-butyrobetainyl-CoA + NAD+ <-> crotonobetainyl-CoA + H+ + NADH  (cytosol)

10. Acylcoa Hydrolase, Cis, Cis-11, 14-Eicosadienoyl Coenzyme A
   cis,cis-11,14-eicosadienoyl-CoA + H2O -> CoA + Cis,Cis-11,14-Eicosadienoic Acid + H+  (cytosol)
   Genes: BD59_RS22960 or BD59_RS12600

11. (13Z,16Z)-Docosadi-13,16-enoyl-CoA hydrolase
   (13Z,16Z)-Docosadi-13,16-enoyl-CoA + H2O <-> CoA + 13,16-Docosadienoic acid + 2 H+  (cytosol)
   Genes: BD59_RS22960 or BD59_RS12600

12. fatty-acyl-ACP hydrolase, EC 3.1.2.21
   H2O + Octanoyl-ACP (n-C8:0ACP) -> acyl carrier protein + H+ + octanoate (n-C8:0)  (cytosol)
   Genes: BD59_RS22960 or BD59_RS12600

13. Acetyl Coenzyme A Acp Transacylase, EC 2.3.1.38
   acyl carrier protein + Acetyl-CoA <-> Acetyl-ACP + CoA  (cytosol)
   Genes: BD59_RS18915 and BD59_RS18935

14. fatty-acyl-ACP hydrolase
   Decanoyl-ACP (n-C10:0ACP) + H2O <-> acyl carrier protein + caprate + H+  (cytosol)
   Genes: BD59_RS12600 or BD59_RS22960

15. Malonyl Coenzyme A-Acp Transacylase, EC 2.3.1.85
   acyl carrier protein + Malonyl-CoA <-> CoA + Malonyl-[acyl-carrier protein]  (cytosol)
   Genes: BD59_RS18930

16. (3S)-3-Hydroxyacyl-CoA:NAD+ oxidoreductase
   (S)-3-Hydroxyacyl-CoA + NAD+ <-> 3-Oxoacyl-CoA + H+ + NADH  (cytosol)
   Genes: BD59_RS03710 or BD59_RS11715

17. Palmitoyl Coenzyme A Hydrolase, EC 3.1.2.2
   clupanodonyl CoA + H2O -> clupanodonic acid + CoA + H+  (cytosol)
   Genes: BD59_RS22960 or BD59_RS12600

18. Palmitoyl Coenzyme A Hydrolase, EC 3.1.2.2
   11Z,14Z,17Z-Eicosatrienoyl Coenzyme A + H2O -> 11,14,17-Eicosatrienoic acid + CoA + H+  (cytosol)
   Genes: BD59_RS12600 or BD59_RS22960

19. Palmitoyl Coenzyme A Hydrolase, EC 3.1.2.2
   adrenyl coenzyme A + H2O -> adrenic acid + CoA + H+  (cytosol)
   Genes: BD59_RS12600 or BD59_RS22960

20. Palmitoyl-CoA:retinol O-acyltransferase
   O2 + Palmitoyl-CoA (n-C16:0CoA) + All-trans-Retinol -> Retinyl Palmitate + CoA + H2O  (cytosol)
   Genes: BD59_RS11935 or WP_000582985.1 or WP_000086722.1

21. (5-Glutamyl)-Peptide:Amino-Acid 5-Glutamyltransferase Arachidonic Acid Metabolism, EC 3.4.19.14
   H2O + leukotriene C4(2-) <-> L-glutamate + Leukotriene D4  (cytosol)
   Genes: WP_000513775.1

Genes: BD59_RS03715, BD59_RS11710, WP_000438743.1, WP_000531948.1, WP_000656022.1, BD59_RS09120, WP_000815435.1, BD59_RS21040, BD59_RS18915, BD59_RS18935, BD59_RS22960, BD59_RS12600, BD59_RS00535, BD59_RS03710, BD59_RS11715, BD59_RS18930, BD59_RS11935, WP_000582985.1, WP_000086722.1, WP_000513775.1